One subsystem of tarmodel_spmobe4 (hongzhonglu/AlphaGEM), a genome-scale metabolic model of an organism or community that the file does not name: 5 reactions.

1. propionyl-CoA transport, mitochondrial
   propionyl-CoA [compartment p] <=> propionyl-CoA [mitochondrion]
   Note: added for FA ester pathways (PR #190)

2. butyryl-CoA transport, mitochondrial
   butanoyl-CoA [compartment p] <=> butanoyl-CoA [mitochondrion]
   Note: added for FA ester pathways (PR #190)

3. hexanoyl-CoA transport, mitochondrial
   hexanoyl-CoA [compartment p] <=> hexanoyl-CoA [mitochondrion]
   Note: added for FA ester pathways (PR #190)

4. octanoyl-CoA transport, mitochondrial
   octanoyl-CoA [compartment p] <=> octanoyl-CoA [mitochondrion]
   Note: added for FA ester pathways (PR #190)

5. decanoyl-CoA transport, mitochondrial
   decanoyl-CoA [compartment p] <=> decanoyl-CoA [mitochondrion]
   Note: added for FA ester pathways (PR #190)

Subsystem: Transport [p, m]